Pentose Phosphate Pathway in an organism or community that the file does not name
Subsystem of MD3 (SystemsBioinformatics/pub-data), a genome-scale metabolic model of an organism or community that the file does not name. It holds 6 reactions and 5 genes.

- D-Glucose 6-phosphate <=> Beta D glucose 6 phosphate in the cytosol. Glucose 6 phosphate isomerase (EC 5.1.3.15, 5.3.1.9), encoded by BP3142. MetaNetX MNXR99909.
- Alpha-D-Ribose 5-phosphate <=> D-Ribulose 5-phosphate in the cytosol. Ribose-5-phosphate isomerase (EC 5.3.1.6), encoded by BP2339. MetaNetX MNXR104084.
- D-Ribulose 5-phosphate <=> D-Xylulose 5-phosphate in the cytosol. Ribulose 5-phosphate 3-epimerase (EC 5.1.3.1), encoded by BP3266. KEGG R01529; MetaNetX MNXR104083.
- Alpha-D-Ribose 5-phosphate + D-Xylulose 5-phosphate <=> Glyceraldehyde 3-phosphate + Sedoheptulose 7-phosphate in the cytosol. Transketolase (EC 2.2.1.1), encoded by BP0999. MetaNetX MNXR104868.
- Glyceraldehyde 3-phosphate + Sedoheptulose 7-phosphate <=> D-Erythrose 4-phosphate + D-Fructose 6-phosphate in the cytosol. Transaldolase (EC 2.2.1.2), encoded by BP1451. KEGG R01827; MetaNetX MNXR104715.
- D-Erythrose 4-phosphate + D-Xylulose 5-phosphate <=> D-Fructose 6-phosphate + Glyceraldehyde 3-phosphate in the cytosol. Transketolase (EC 2.2.1.1), encoded by BP0999. KEGG R01830; MetaNetX MNXR104869.

Genes: BP3142, BP3266, BP2339, BP1451, BP0999